AGORA2 Bacillus cereus VD169: Methane metabolism
Organism: Bacillus cereus VD169
4 reactions and 4 genes.

reaction | equation | compartment | EC | gene rule | PMID
FALDGAT: alpha,beta-Dihydroxyethyl-TPP:formaldehyde glycolaldehydetransferase | alpha,beta-Dihydroxyethyl-ThDP + formaldehyde ⇌ glycerone + H+ + Thiamine diphosphate | cytosol | - | WP_000366452.1 | -
X5PGAT: D-Xylulose-5-phosphate:formaldehyde glycolaldehydetransferase | formaldehyde + D-xylulose 5-phosphate(2-) ⇌ glycerone + Glyceraldehyde 3-phosphate | cytosol | - | WP_000366452.1 | -
MTHMOR: 5,10-Methylenetetrahydromethanopterin: NADP+ Oxidoreductase | 5,10-Methylenetetrahydromethanopterin + NADP+ ⇌ 5,10-Methenyl-5,6,7,8-tetrahydromethanopterin + NADPH | cytosol | - | WP_000259555.1 | -
SHMGTyOX: S-(hydroxymethyl)glutathione:NADP+ oxidoreductase | S-(hydroxymethyl)glutathione(1-) + NADP+ ⇌ S-formylglutathionate(1-) + H+ + NADPH | cytosol | 1.1.1.284 | WP_000649088.1 or IKA_RS14305 | -

Genes: WP_000366452.1, WP_000259555.1, WP_000649088.1, IKA_RS14305